ARGDEGRAD-PWY2 in an organism or community that the file does not name
Subsystem of GCA_002925905.1 (dienerlab/2026_strain_course), a genome-scale metabolic model of an organism or community that the file does not name. It holds 5 reactions and 4 genes.

1. ATP:carbamate phosphotransferase, EC 2.7.2.2
   CO2 + NH3 + ATP ⇌ 2 H+ + ADP + Carbamoylphosphate  (cytosol)
   Genes: PRDB01000002_1_273 or PRDB01000032_1_11

2. ATP:carbamate phosphotransferase, EC 2.7.2.2
   ATP + Carbamate ⇌ ADP + Carbamoylphosphate  (cytosol)
   Genes: PRDB01000002_1_273 or PRDB01000032_1_11

3. Carbamoyl-phosphate:L-ornithine carbamoyltransferase, EC 2.1.3.3
   Carbamoylphosphate + Ornithine → Phosphate + H+ + Citrulline  (cytosol)
   Genes: PRDB01000001_1_748

4. L-Arginine iminohydrolase, EC 3.5.3.6
   H2O + L-Arginine → NH3 + Citrulline  (cytosol)

5. carbamate hydro-lyase, EC 3.5.1.110
   2 H+ + Carbamate ⇌ CO2 + NH3  (cytosol)
   Genes: PRDB01000011_1_174